Pathway: Biosynthesis of secondary metabolites - Shewanella polaris (part 2 of 3)
KEGG pathway spol01110
Organism: Shewanella polaris (Prokaryotes > Bacteria > other Gammaproteobacteria > Shewanella)
The steps and any description are KEGG's general ones. This genome's genes are matched to them by orthology.

C5 isoprenoid biosynthesis, non-mevalonate pathway (module M00096, partly present)
5. 2-Phospho-4-(cytidine 5'-diphospho)-2-C-methyl-D-erythritol <=> 2-C-Methyl-D-erythritol 2,4-cyclodiphosphate. 2-Phospho-4-(cytidine 5'-diphospho)-2-C-methyl-D-erythritol <=> 2-C-Methyl-D-erythritol 2,4-cyclodiphosphate + CMP (R05637, EC 4.6.1.12). Catalysed by 2-C-methyl-D-erythritol 2,4-cyclodiphosphate synthase: ispF (FH971_14805).
6. 2-C-Methyl-D-erythritol 2,4-cyclodiphosphate <=> 1-Hydroxy-2-methyl-2-butenyl 4-diphosphate. 2-C-Methyl-D-erythritol 2,4-cyclodiphosphate + 2 Reduced ferredoxin <=> 1-Hydroxy-2-methyl-2-butenyl 4-diphosphate + H2O + 2 Oxidized ferredoxin (R08689, EC 1.17.7.1). Catalysed by (E)-4-hydroxy-3-methylbut-2-enyl-diphosphate synthase: ispG (FH971_14460). Alternatively: 1-Hydroxy-2-methyl-2-butenyl 4-diphosphate + H2O + Oxidized flavodoxin <=> 2-C-Methyl-D-erythritol 2,4-cyclodiphosphate + Reduced flavodoxin (R10859, EC 1.17.7.3). Catalysed by (E)-4-hydroxy-3-methylbut-2-enyl-diphosphate synthase: ispG.
7. 1-Hydroxy-2-methyl-2-butenyl 4-diphosphate <=> Isopentenyl diphosphate. 1-Hydroxy-2-methyl-2-butenyl 4-diphosphate + 2 Reduced ferredoxin + 2 H+ <=> Isopentenyl diphosphate + 2 Oxidized ferredoxin + H2O (R05884, EC 1.17.7.4). Catalysed by 4-hydroxy-3-methylbut-2-en-1-yl diphosphate reductase: ispH (FH971_05365).
8. Isopentenyl diphosphate <=> Dimethylallyl diphosphate. Reaction R01123. No gene is listed for this step.

Lysine biosynthesis, DAP aminotransferase pathway, aspartate => lysine (module M00527, partly present)
1. L-Aspartate <=> 4-Phospho-L-aspartate. Reaction R00480 (lysC, thrA, FH971_17880), as in step 1 of module M00018.
2. 4-Phospho-L-aspartate <=> L-Aspartate 4-semialdehyde. Reaction R02291 (FH971_12690), as in step 2 of module M00018.
3. L-Aspartate 4-semialdehyde <=> (2S,4S)-4-Hydroxy-2,3,4,5-tetrahydrodipicolinate. L-Aspartate 4-semialdehyde + Pyruvate <=> (2S,4S)-4-Hydroxy-2,3,4,5-tetrahydrodipicolinate + H2O (R10147, EC 4.3.3.7). Catalysed by 4-hydroxy-tetrahydrodipicolinate synthase: FH971_10660.
4. (2S,4S)-4-Hydroxy-2,3,4,5-tetrahydrodipicolinate <=> 2,3,4,5-Tetrahydrodipicolinate. 2,3,4,5-Tetrahydrodipicolinate + NAD+ + H2O <=> (2S,4S)-4-Hydroxy-2,3,4,5-tetrahydrodipicolinate + NADH + H+ (R04198, EC 1.17.1.8). Catalysed by 4-hydroxy-tetrahydrodipicolinate reductase: dapB (FH971_15185). Alternatively: 2,3,4,5-Tetrahydrodipicolinate + NADP+ + H2O <=> (2S,4S)-4-Hydroxy-2,3,4,5-tetrahydrodipicolinate + NADPH + H+ (R04199, EC 1.17.1.8). Catalysed by 4-hydroxy-tetrahydrodipicolinate reductase: dapB.
5. 2,3,4,5-Tetrahydrodipicolinate <=> LL-2,6-Diaminoheptanedioate. Reaction R07613. No gene is listed for this step.
6. LL-2,6-Diaminoheptanedioate <=> meso-2,6-Diaminoheptanedioate (R02735, EC 5.1.1.7). Catalysed by diaminopimelate epimerase: dapF (FH971_02140).
7. meso-2,6-Diaminoheptanedioate <=> L-Lysine. meso-2,6-Diaminoheptanedioate <=> L-Lysine + CO2 (R00451, EC 4.1.1.20). Catalysed by diaminopimelate decarboxylase: lysA (FH971_02135).

Photorespiration (module M00532, partly present)
1. D-Ribulose 1,5-bisphosphate <=> 2-Phosphoglycolate + 3-Phospho-D-glycerate. Reaction R03140. No gene is listed for this step.
2. 2-Phosphoglycolate <=> Glycolate. 2-Phosphoglycolate + H2O <=> Glycolate + Orthophosphate (R01334, EC 3.1.3.18). Catalysed by phosphoglycolate phosphatase: FH971_01740, FH971_12105.
3. Glycolate + Oxygen <=> Glyoxylate + Hydrogen peroxide. Reaction R00475. No gene is listed for this step.
4. Hydrogen peroxide <=> Oxygen. 2 Hydrogen peroxide <=> Oxygen + 2 H2O (R00009, EC 1.11.1.6). Catalysed by catalase: FH971_02745.
5. From the product of step 3: Glyoxylate + L-Glutamate <=> 2-Oxoglutarate + Glycine. Glycine + 2-Oxoglutarate <=> Glyoxylate + L-Glutamate (R00372, EC 2.6.1.44). Catalysed by alanine-glyoxylate transaminase / serine-glyoxylate transaminase / serine-pyruvate transaminase: FH971_02005.
* Alternative to step 5: Glyoxylate => Glycine. L-Alanine + Glyoxylate <=> Pyruvate + Glycine (R00369, EC 2.6.1.44). Catalysed by alanine-glyoxylate transaminase / serine-glyoxylate transaminase / serine-pyruvate transaminase: FH971_02005.
6. Glycine <=> L-Serine. 5,10-Methylenetetrahydrofolate + Glycine + H2O <=> Tetrahydrofolate + L-Serine (R00945, EC 2.1.2.1). Catalysed by glycine hydroxymethyltransferase: FH971_14915.
7. L-Serine + Glyoxylate <=> Hydroxypyruvate + Glycine (R00588, EC 2.6.1.45). Catalysed by alanine-glyoxylate transaminase / serine-glyoxylate transaminase / serine-pyruvate transaminase: FH971_02005.
8. Hydroxypyruvate <=> D-Glycerate. D-Glycerate + NAD+ <=> Hydroxypyruvate + NADH + H+ (R01388, EC 1.1.1.29). Catalysed by glycerate dehydrogenase: FH971_04235.
9. D-Glycerate <=> 3-Phospho-D-glycerate. Reaction R01514. No gene is listed for this step.
10. From the product of step 7: Glycine <=> Ammonia. Glycine + Tetrahydrofolate + NAD+ <=> 5,10-Methylenetetrahydrofolate + Ammonia + CO2 + NADH + H+ (R01221, EC 1.4.1.27). Catalysed by glycine cleavage system P protein (glycine dehydrogenase): gcvP (FH971_03565); dihydrolipoyl dehydrogenase: lpdA (FH971_18935); glycine cleavage system T protein (aminomethyltransferase): gcvT (FH971_03555); glycine cleavage system H protein: gcvH (FH971_03560).

Shikimate pathway, phosphoenolpyruvate + erythrose-4P => chorismate (module M00022, partly present)
1. Phosphoenolpyruvate + D-Erythrose 4-phosphate <=> 2-Dehydro-3-deoxy-D-arabino-heptonate 7-phosphate. Phosphoenolpyruvate + D-Erythrose 4-phosphate + H2O <=> 2-Dehydro-3-deoxy-D-arabino-heptonate 7-phosphate + Orthophosphate (R01826, EC 2.5.1.54). Catalysed by 3-deoxy-7-phosphoheptulonate synthase: FH971_05200, FH971_11495, aroG (FH971_16765).
2. 2-Dehydro-3-deoxy-D-arabino-heptonate 7-phosphate <=> 3-Dehydroquinate. 2-Dehydro-3-deoxy-D-arabino-heptonate 7-phosphate <=> 3-Dehydroquinate + Orthophosphate (R03083, EC 4.2.3.4). Catalysed by 3-dehydroquinate synthase: aroB (FH971_01710).
3. 3-Dehydroquinate <=> 3-Dehydroshikimate. 3-Dehydroquinate <=> 3-Dehydroshikimate + H2O (R03084, EC 4.2.1.10). Catalysed by 3-dehydroquinate dehydratase II: aroQ (FH971_18070).
4. 3-Dehydroshikimate <=> Shikimate. Shikimate + NADP+ <=> 3-Dehydroshikimate + NADPH + H+ (R02413, EC 1.1.1.25). Catalysed by shikimate dehydrogenase: aroE (FH971_00170).
5. Shikimate <=> Shikimate 3-phosphate. ATP + Shikimate <=> ADP + Shikimate 3-phosphate (R02412, EC 2.7.1.71). Catalysed by shikimate kinase: aroK (FH971_01705).
6. Shikimate 3-phosphate <=> 5-O-(1-Carboxyvinyl)-3-phosphoshikimate. Phosphoenolpyruvate + Shikimate 3-phosphate <=> Orthophosphate + 5-O-(1-Carboxyvinyl)-3-phosphoshikimate (R03460, EC 2.5.1.19). Catalysed by 3-phosphoshikimate 1-carboxyvinyltransferase: aroA (FH971_09330).
7. 5-O-(1-Carboxyvinyl)-3-phosphoshikimate <=> Chorismate. Reaction R01714. No gene is listed for this step.

Siroheme biosynthesis, glutamyl-tRNA => siroheme (module M00846, partly present)
1. L-Glutamyl-tRNA(Glu) <=> (S)-4-Amino-5-oxopentanoate. Reaction R04109 (hemA), as in step 2 of module M00121.
2. (S)-4-Amino-5-oxopentanoate <=> 5-Aminolevulinate. Reaction R02272 (hemL), as in step 3 of module M00121.
3. 5-Aminolevulinate <=> Porphobilinogen. Reaction R00036 (hemB), as in step 4 of module M00121.
4. Porphobilinogen <=> Hydroxymethylbilane. Reaction R00084 (hemC), as in step 5 of module M00121.
5. Hydroxymethylbilane <=> Uroporphyrinogen III. Reaction R03165. No gene is listed for this step.
6. Uroporphyrinogen III <=> Precorrin 2. 2 S-Adenosyl-L-methionine + Uroporphyrinogen III <=> 2 S-Adenosyl-L-homocysteine + Precorrin 2 (R03194, EC 2.1.1.107). Catalysed by uroporphyrin-III C-methyltransferase: cobA (FH971_03395), cobA (FH971_12035); uroporphyrin-III C-methyltransferase: FH971_02105.
7. Precorrin 2 <=> Sirohydrochlorin. Precorrin 2 + NAD+ <=> Sirohydrochlorin + NADH + H+ (R03947, EC 1.3.1.76). Catalysed by precorrin-2 dehydrogenase: FH971_06385.
8. Sirohydrochlorin <=> Siroheme. Reaction R02864. No gene is listed for this step.

Pantothenate biosynthesis, valine/L-aspartate => pantothenate (module M00119, partly present)
1. L-Valine <=> 3-Methyl-2-oxobutanoic acid. Reaction R01214 (FH971_01935), as in step 5 of module M00019.
2. 3-Methyl-2-oxobutanoic acid <=> 2-Dehydropantoate. 5,10-Methylenetetrahydrofolate + 3-Methyl-2-oxobutanoic acid + H2O <=> Tetrahydrofolate + 2-Dehydropantoate (R01226, EC 2.1.2.11). Catalysed by 3-methyl-2-oxobutanoate hydroxymethyltransferase: panB (FH971_17030).
3. 2-Dehydropantoate <=> (R)-Pantoate. (R)-Pantoate + NADP+ <=> 2-Dehydropantoate + NADPH + H+ (R02472, EC 1.1.1.169). Catalysed by 2-dehydropantoate 2-reductase: FH971_03985, FH971_15980.
4. New starting compound: L-Aspartate <=> beta-Alanine. L-Aspartate <=> beta-Alanine + CO2 (R00489, EC 4.1.1.11). Catalysed by aspartate 1-decarboxylase: panP (FH971_06695).
5. (R)-Pantoate + beta-Alanine <=> Pantothenate. ATP + (R)-Pantoate + beta-Alanine <=> AMP + Diphosphate + Pantothenate (R02473, EC 6.3.2.1). Catalysed by pantoate--beta-alanine ligase: FH971_17035.

Ornithine-ammonia cycle (module M00978, partly present)
1. Ammonia <=> L-Glutamine. ATP + L-Glutamate + Ammonia <=> ADP + Orthophosphate + L-Glutamine (R00253, EC 6.3.1.2). Catalysed by glutamine synthetase: FH971_01465, FH971_04740.
2. L-Glutamine <=> Carbamoyl phosphate. 2 ATP + L-Glutamine + HCO3- + H2O <=> 2 ADP + Orthophosphate + L-Glutamate + Carbamoyl phosphate (R00575, EC 6.3.5.5). Catalysed by carbamoyl-phosphate synthase large subunit: carB (FH971_15175); carbamoyl-phosphate synthase small subunit: carA (FH971_15180).
3. Carbamoyl phosphate <=> L-Citrulline. Carbamoyl phosphate + L-Ornithine <=> Orthophosphate + L-Citrulline (R01398, EC 2.1.3.3). Catalysed by ornithine carbamoyltransferase: FH971_00840.
4. L-Citrulline <=> N-(L-Arginino)succinate. ATP + L-Citrulline + L-Aspartate <=> AMP + Diphosphate + N-(L-Arginino)succinate (R01954, EC 6.3.4.5). Catalysed by argininosuccinate synthase: FH971_00845.
5. N-(L-Arginino)succinate <=> L-Arginine. N-(L-Arginino)succinate <=> Fumarate + L-Arginine (R01086, EC 4.3.2.1). Catalysed by argininosuccinate lyase: argH (FH971_00850).
6. L-Arginine <=> CO2 + Ammonia. Reaction R13308. No gene is listed for this step.

Trehalose biosynthesis, D-glucose-1P => trehalose (module M00565, partly present)
1. D-Glucose 1-phosphate <=> ADP-glucose. ATP + D-Glucose 1-phosphate <=> Diphosphate + ADP-glucose (R00948, EC 2.7.7.27). Catalysed by glucose-1-phosphate adenylyltransferase: glgC (FH971_09125).
2. ADP-glucose <=> Amylose. ADP-glucose + Amylose <=> ADP + Amylose (R02421, EC 2.4.1.21). Catalysed by starch synthase: FH971_09130.
3. Amylose <=> Starch (R02110, EC 2.4.1.18). Catalysed by 1,4-alpha-glucan branching enzyme: glgB (FH971_09110).
4. Starch <=> Maltodextrin. Starch + n H2O <=> (n+1) Maltodextrin (R11261, EC 3.2.1.68). Catalysed by isoamylase: glgX (FH971_09115).
5. Maltodextrin <=> 1-alpha-D-[(1->4)-alpha-D-Glucosyl](n-1)-alpha-D-glucopyranoside. Reaction R01824. No gene is listed for this step.
6. 1-alpha-D-[(1->4)-alpha-D-Glucosyl](n-1)-alpha-D-glucopyranoside <=> alpha,alpha-Trehalose. Reaction R11256. No gene is listed for this step.

C10-C20 isoprenoid biosynthesis, bacteria (module M00364, partly present)
1. Dimethylallyl diphosphate + Isopentenyl diphosphate <=> Geranyl diphosphate. Dimethylallyl diphosphate + Isopentenyl diphosphate <=> Diphosphate + Geranyl diphosphate (R01658, EC 2.5.1.1). Catalysed by farnesyl diphosphate synthase: ispA (FH971_05890).
2. Geranyl diphosphate + Isopentenyl diphosphate <=> trans,trans-Farnesyl diphosphate. Geranyl diphosphate + Isopentenyl diphosphate <=> Diphosphate + trans,trans-Farnesyl diphosphate (R02003, EC 2.5.1.10). Catalysed by farnesyl diphosphate synthase: ispA.
3. trans,trans-Farnesyl diphosphate + Isopentenyl diphosphate <=> Geranylgeranyl diphosphate. Reaction R02061. No gene is listed for this step.

Further reactions
* 7,9,12-Octaketide intermediate 3 <=> Octaketide bicyclic intermediate. 7,9,12-Octaketide intermediate 3 <=> Octaketide bicyclic intermediate + H2O (R09305, EC 4.-.-.-). Catalysed by cyclase: FH971_11760.
* 3-Oxo-OPC8-CoA <=> OPC6-CoA. OPC6-CoA + Acetyl-CoA <=> CoA + 3-Oxo-OPC8-CoA (R07891, EC 2.3.1.16). Catalysed by acetyl-CoA acyltransferase: fadA (FH971_00060), fadI (FH971_06475).
* 3-Oxo-OPC6-CoA <=> OPC4-CoA. OPC4-CoA + Acetyl-CoA <=> CoA + 3-Oxo-OPC6-CoA (R07895, EC 2.3.1.16). Catalysed by acetyl-CoA acyltransferase: fadA, fadI.
* 3-Oxo-OPC4-CoA <=> (+)-7-Isojasmonic acid CoA. (+)-7-Isojasmonic acid CoA + Acetyl-CoA <=> CoA + 3-Oxo-OPC4-CoA (R07899, EC 2.3.1.16). Catalysed by acetyl-CoA acyltransferase: fadA, fadI.
* Acetyl-CoA <=> Acetoacetyl-CoA. 2 Acetyl-CoA <=> CoA + Acetoacetyl-CoA (R00238, EC 2.3.1.16, 2.3.1.9). Catalysed by acetyl-CoA C-acetyltransferase: FH971_09650, FH971_12980; acetyl-CoA acyltransferase: fadA, fadI.
* trans-Anhydromevalonate 5-phosphate <=> Isopentenyl phosphate. trans-Anhydromevalonate 5-phosphate <=> Isopentenyl phosphate + CO2 (R12895, EC 4.1.1.126). Catalysed by flavin prenyltransferase: FH971_03015.
* D-Mannose 6-phosphate <=> D-Mannose 1-phosphate (R01818, EC 5.4.2.8). Catalysed by phosphomannomutase: FH971_09145.
* Anthraniloyl-CoA <=> 2-Methylquinolin-4-ol. Anthraniloyl-CoA + 2 Malonyl-CoA <=> 2-Methylquinolin-4-ol + 3 CO2 + 3 CoA (R12049, EC 2.3.1.-). Catalysed by acyl carrier protein: FH971_01585, FH971_01590, acpP (FH971_12065).
* Indoleglycerol phosphate <=> Indole. Indoleglycerol phosphate <=> Indole + D-Glyceraldehyde 3-phosphate (R02340, EC 4.2.1.20). Catalysed by tryptophan synthase alpha chain: trpA; tryptophan synthase beta chain: trpB.
* L-Methionine <=> S-Adenosyl-L-methionine. Orthophosphate + Diphosphate + S-Adenosyl-L-methionine <=> ATP + L-Methionine + H2O (R00177, EC 2.5.1.6). Catalysed by S-adenosylmethionine synthetase: FH971_16675.
* L-Tryptophan <=> 7-Chloro-L-tryptophan. L-Tryptophan + FADH2 + Cl- + Oxygen + H+ <=> 7-Chloro-L-tryptophan + FAD + 2 H2O (R09570, EC 1.14.19.9). Catalysed by tryptophan 7-halogenase: FH971_08810, FH971_13105, FH971_13120.
* Prephenate <=> L-Arogenate. Oxaloacetate + L-Arogenate <=> L-Aspartate + Prephenate (R01731, EC 2.6.1.57). Catalysed by aromatic-amino-acid transaminase: FH971_09800.
* L-Arogenate <=> L-Phenylalanine. L-Arogenate <=> L-Phenylalanine + H2O + CO2 (R00691, EC 4.2.1.51). Catalysed by chorismate mutase / prephenate dehydratase: FH971_05220.
* L-Glutamate + L-Cysteine => gamma-L-Glutamyl-L-cysteine. ATP + L-Glutamate + L-Cysteine <=> ADP + Orthophosphate + gamma-L-Glutamyl-L-cysteine (R00894, EC 6.3.2.2). Catalysed by glutamate---cysteine ligase: FH971_14690.
* trans,trans-Farnesyl diphosphate <=> di-trans,poly-cis-Undecaprenyl diphosphate. trans,trans-Farnesyl diphosphate + 8 Isopentenyl diphosphate <=> di-trans,poly-cis-Undecaprenyl diphosphate + 8 Diphosphate (R06447, EC 2.5.1.31). Catalysed by undecaprenyl diphosphate synthase: uppS (FH971_13295).
* trans,trans-Farnesyl diphosphate <=> all-trans-Octaprenyl diphosphate. trans,trans-Farnesyl diphosphate + 5 Isopentenyl diphosphate <=> all-trans-Octaprenyl diphosphate + 5 Diphosphate (R09248, EC 2.5.1.90). Catalysed by octaprenyl-diphosphate synthase: ispB (FH971_04145).
* Acyl-carrier protein + Malonyl-CoA <=> Malonyl-[acyl-carrier protein]. Malonyl-CoA + Acyl-carrier protein <=> CoA + Malonyl-[acyl-carrier protein] (R01626, EC 2.3.1.39). Catalysed by [acyl-carrier-protein] S-malonyltransferase: fabD (FH971_12075).
* Acetate <=> Acetyl-CoA. ATP + Acetate + CoA <=> AMP + Diphosphate + Acetyl-CoA (R00235, EC 6.2.1.1). Catalysed by acetyl-CoA synthetase: acs (FH971_12200).
* Propanoyl-CoA + Acetyl-CoA <=> 2-Methylacetoacetyl-CoA. Propanoyl-CoA + Acetyl-CoA <=> CoA + 2-Methylacetoacetyl-CoA (R00927, EC 2.3.1.16). Catalysed by acetyl-CoA acyltransferase: fadA, fadI.
* cis-beta-D-Glucosyl-2-hydroxycinnamate <=> cis-2-Hydroxycinnamate. cis-beta-D-Glucosyl-2-hydroxycinnamate + H2O <=> cis-2-Hydroxycinnamate + D-Glucose (R04998, EC 3.2.1.21). Catalysed by beta-glucosidase: FH971_13075, FH971_13130; beta-glucosidase: FH971_13085.
* Malonyl-CoA <=> Dodecanoyl-[acyl-carrier protein]. Malonyl-CoA + Acetyl-CoA <=> Dodecanoyl-[acyl-carrier protein] (R11671). Catalysed by 3-oxoacyl-[acyl-carrier protein] reductase: fabG (FH971_01520), fabG (FH971_12070), FH971_12950; [acyl-carrier-protein] S-malonyltransferase: fabD.
* L-Aspartate <=> Oxaloacetate. L-Aspartate + 2-Oxoglutarate <=> Oxaloacetate + L-Glutamate (R00355, EC 2.6.1.1). Catalysed by aspartate aminotransferase: FH971_09325.
* Oxaloacetate <=> Phosphoenolpyruvate. ATP + Oxaloacetate <=> ADP + Phosphoenolpyruvate + CO2 (R00341, EC 4.1.1.49). Catalysed by phosphoenolpyruvate carboxykinase (ATP): FH971_19170.
* Pyruvate <=> Phosphoenolpyruvate. ATP + Pyruvate + H2O <=> AMP + Phosphoenolpyruvate + Orthophosphate (R00199, EC 2.7.9.2). Catalysed by pyruvate, water dikinase: ppsA (FH971_11485).
* Pyruvate <=> Phosphoenolpyruvate. ATP + Pyruvate <=> ADP + Phosphoenolpyruvate (R00200, EC 2.7.1.40). Catalysed by pyruvate kinase: pyk (FH971_10515).
* Pyruvate <=> Acetyl-CoA. Pyruvate + CoA + NAD+ <=> Acetyl-CoA + CO2 + NADH + H+ (R00209, EC 1.2.1.104). Catalysed by pyruvate dehydrogenase E1 component: aceE (FH971_18945); dihydrolipoyl dehydrogenase: lpdA; pyruvate dehydrogenase E2 component (dihydrolipoyllysine-residue acetyltransferase): aceF (FH971_18940).
* 4-Coumarate <=> 4-Hydroxystyrene. 4-Coumarate <=> 4-Hydroxystyrene + CO2 (R02952, EC 4.1.1.102). Catalysed by flavin prenyltransferase: FH971_03015.
* Sinapyl alcohol <=> Syringyl lignin (R03919, EC 1.11.1.21). Catalysed by catalase-peroxidase: katG (FH971_10390).
* (S)-4-Hydroxymandelate <=> 4-Hydroxyphenylglyoxylate. (S)-4-Hydroxymandelate + Oxygen <=> 4-Hydroxyphenylglyoxylate + Hydrogen peroxide (R06633, EC 1.1.3.46). Catalysed by 4-hydroxymandelate oxidase: FH971_10065.
* L-Tyrosine <=> 3-(4-Hydroxyphenyl)pyruvate. L-Tyrosine + 2-Oxoglutarate <=> 3-(4-Hydroxyphenyl)pyruvate + L-Glutamate (R00734, EC 2.6.1.1, 2.6.1.57, 2.6.1.9). Catalysed by aspartate aminotransferase: FH971_09325; histidinol-phosphate aminotransferase: FH971_08465; aromatic-amino-acid transaminase: FH971_09800.
* Coniferyl alcohol <=> Guaiacyl lignin (R02596, EC 1.11.1.21). Catalysed by catalase-peroxidase: katG.
* 4-Coumaryl alcohol <=> p-Hydroxyphenyl lignin (R04007, EC 1.11.1.21). Catalysed by catalase-peroxidase: katG.
* Dimethylallyl diphosphate <=> tRNA containing 6-isopentenyladenosine. Dimethylallyl diphosphate + tRNA adenine <=> Diphosphate + tRNA containing 6-isopentenyladenosine (R01122, EC 2.5.1.75). Catalysed by tRNA dimethylallyltransferase: miaA (FH971_17190).
* Dimethylallyl diphosphate <=> 1-Hydroxy-2-methyl-2-butenyl 4-diphosphate. Dimethylallyl diphosphate + 2 Oxidized ferredoxin + H2O <=> 1-Hydroxy-2-methyl-2-butenyl 4-diphosphate + 2 Reduced ferredoxin + 2 H+ (R08210, EC 1.17.7.4). Catalysed by 4-hydroxy-3-methylbut-2-en-1-yl diphosphate reductase: ispH.
* Diacetyl <=> (S)-Acetoin. Diacetyl + NADH + H+ <=> (S)-Acetoin + NAD+ (R09078, EC 1.1.1.304). Catalysed by meso-butanediol dehydrogenase / (S,S)-butanediol dehydrogenase / diacetyl reductase: FH971_01065.
* L-Valine <=> 3-Methyl-2-oxobutanoic acid. L-Valine + Pyruvate <=> 3-Methyl-2-oxobutanoic acid + L-Alanine (R01215, EC 2.6.1.66). Catalysed by alanine-synthesizing transaminase: FH971_10435.
* L-Valine <=> 3-Methyl-2-oxobutanoic acid. L-Valine + H2O + NAD+ <=> 3-Methyl-2-oxobutanoic acid + Ammonia + NADH + H+ (R01434, EC 1.4.1.9). Catalysed by leucine dehydrogenase: FH971_11365.
* L-Isoleucine <=> (S)-3-Methyl-2-oxopentanoic acid. L-Isoleucine + NAD+ + H2O <=> (S)-3-Methyl-2-oxopentanoic acid + Ammonia + NADH + H+ (R02196, EC 1.4.1.9). Catalysed by leucine dehydrogenase: FH971_11365.
* 2-Oxoglutarate <=> Succinyl-CoA. 2-Oxoglutarate + CoA + NAD+ <=> Succinyl-CoA + CO2 + NADH + H+ (R08549, EC 1.2.1.105). Catalysed by 2-oxoglutarate dehydrogenase E1 component: sucA (FH971_11715); dihydrolipoyl dehydrogenase: lpdA; 2-oxoglutarate dehydrogenase E2 component (dihydrolipoamide succinyltransferase): odhB (FH971_11710).
* L-Glutamate <=> 2-Oxoglutarate. 2 L-Glutamate + NADP+ <=> L-Glutamine + 2-Oxoglutarate + NADPH + H+ (R00114, EC 1.4.1.13). Catalysed by glutamate synthase (NADPH) large chain: gltB (FH971_05025); glutamate synthase (NADPH) small chain: FH971_05020.
* L-Glutamate <=> L-Glutamyl 5-phosphate. ATP + L-Glutamate <=> ADP + L-Glutamyl 5-phosphate (R00239, EC 2.7.2.11). Catalysed by glutamate 5-kinase: proB (FH971_15220), proB (FH971_16135).
* L-Glutamate <=> N-Acetyl-L-glutamate. Acetyl-CoA + L-Glutamate <=> CoA + N-Acetyl-L-glutamate (R00259, EC 2.3.1.1). Catalysed by amino-acid N-acetyltransferase: FH971_00520.
* N-Acetyl-L-glutamate <=> N-Acetyl-L-glutamate 5-phosphate. ATP + N-Acetyl-L-glutamate <=> ADP + N-Acetyl-L-glutamate 5-phosphate (R02649, EC 2.7.2.8). Catalysed by acetylglutamate kinase: argB (FH971_00835).
* Uroporphyrinogen I <=> Coproporphyrinogen I. Uroporphyrinogen I <=> Coproporphyrinogen I + 4 CO2 (R04972, EC 4.1.1.37). Catalysed by uroporphyrinogen decarboxylase: hemE.
* Heme <=> Heme O. Heme + H2O + trans,trans-Farnesyl diphosphate <=> Heme O + Diphosphate (R07411, EC 2.5.1.141). Catalysed by heme o synthase: FH971_00975, FH971_01160.
* Heme O <=> Heme A. Heme O + H2O + 2 Acceptor <=> Heme A + 2 Reduced acceptor (R07412, EC 1.17.99.9). Catalysed by heme a synthase: FH971_01165.
* 3-Phospho-D-glycerate <=> 3-Phospho-D-glyceroyl phosphate. ATP + 3-Phospho-D-glycerate <=> ADP + 3-Phospho-D-glyceroyl phosphate (R01512, EC 2.7.2.3). Catalysed by phosphoglycerate kinase: FH971_16660.
* 3-Phospho-D-glycerate <=> 3-Phosphonooxypyruvate. 3-Phospho-D-glycerate + NAD+ <=> 3-Phosphonooxypyruvate + NADH + H+ (R01513, EC 1.1.1.95). Catalysed by D-3-phosphoglycerate dehydrogenase / 2-oxoglutarate reductase: serA (FH971_02720).
* L-Serine <=> Pyruvate. L-Serine <=> Pyruvate + Ammonia (R00220, EC 4.3.1.17, 4.3.1.19). Catalysed by L-serine dehydratase: FH971_11850; threonine dehydratase: ilvA (FH971_01995).
* L-Serine <=> O-Phospho-L-serine. O-Phospho-L-serine + H2O <=> L-Serine + Orthophosphate (R00582, EC 3.1.3.3). Catalysed by phosphoserine phosphatase: serB (FH971_15015).
* O-Phospho-L-serine <=> 3-Phosphonooxypyruvate. O-Phospho-L-serine + 2-Oxoglutarate <=> 3-Phosphonooxypyruvate + L-Glutamate (R04173, EC 2.6.1.52). Catalysed by phosphoserine aminotransferase: serC (FH971_09300).
* L-Cystathionine <=> L-Homocysteine. L-Cystathionine + H2O <=> L-Homocysteine + Ammonia + Pyruvate (R01286, EC 4.4.1.13). Catalysed by cysteine-S-conjugate beta-lyase: FH971_08255.
* L-Homocysteine <=> L-Methionine. 5-Methyltetrahydrofolate + L-Homocysteine <=> Tetrahydrofolate + L-Methionine (R00946, EC 2.1.1.13). Catalysed by 5-methyltetrahydrofolate--homocysteine methyltransferase: metH (FH971_15685).
* 2-(2'-Methylthio)ethylmalic acid <=> 3-(2'-Methylthio)ethylmalic acid (R08620, EC 4.2.1.170). Catalysed by 3-isopropylmalate/(R)-2-methylmalate dehydratase large subunit: leuC.
* 2-Oxo-5-methylthiopentanoic acid <=> Homomethionine. 2-Oxo-5-methylthiopentanoic acid + L-Amino acid <=> Homomethionine + 2-Oxo acid (R08622, EC 2.6.1.-). Catalysed by branched-chain amino acid aminotransferase: FH971_01935.
* L-Homocysteine <=> L-Methionine. 5-Methyltetrahydropteroyltri-L-glutamate + L-Homocysteine <=> Tetrahydropteroyltri-L-glutamate + L-Methionine (R04405, EC 2.1.1.14). Catalysed by 5-methyltetrahydropteroyltriglutamate--homocysteine methyltransferase: metE (FH971_15865).
* D-Glycerate <=> 2-Phospho-D-glycerate. D-Glycerate + ATP <=> 2-Phospho-D-glycerate + ADP (R08572, EC 2.7.1.165). Catalysed by glycerate 2-kinase: FH971_06700.
* 2-Phospho-D-glycerate <=> Phosphoenolpyruvate. 2-Phospho-D-glycerate <=> Phosphoenolpyruvate + H2O (R00658, EC 4.2.1.11). Catalysed by enolase 1/2/3: eno (FH971_08035), FH971_14820.
* 2-Phospho-D-glycerate <=> 3-Phospho-D-glycerate (R01518, EC 5.4.2.12). Catalysed by 2,3-bisphosphoglycerate-independent phosphoglycerate mutase: FH971_19635.
* Ammonia <=> L-Glutamine. L-Glutamine + H2O <=> L-Glutamate + Ammonia (R00256, EC 3.5.1.2, 6.3.5.5). Catalysed by glutaminase: glsB (FH971_05455); carbamoyl-phosphate synthase large subunit: carB; carbamoyl-phosphate synthase small subunit: carA.
* L-Proline <=> (S)-1-Pyrroline-5-carboxylate. L-Proline + NAD+ <=> (S)-1-Pyrroline-5-carboxylate + NADH + H+ (R01248, EC 1.5.1.2). Catalysed by pyrroline-5-carboxylate reductase: FH971_05500.
* L-Proline <=> (S)-1-Pyrroline-5-carboxylate. L-Proline + NADP+ <=> (S)-1-Pyrroline-5-carboxylate + NADPH + H+ (R01251, EC 1.5.1.2). Catalysed by pyrroline-5-carboxylate reductase: FH971_05500.
* L-Proline <=> (S)-1-Pyrroline-5-carboxylate. L-Proline + Quinone <=> (S)-1-Pyrroline-5-carboxylate + Hydroquinone (R01253, EC 1.5.5.2). Catalysed by RHH-type transcriptional regulator, proline utilization regulon repressor / proline dehydrogenase / delta 1-pyrroline-5-carboxylate dehydrogenase: putA (FH971_02770), putA (FH971_10035).
* ATP + Glycerol <=> ADP + sn-Glycerol 3-phosphate (R00847, EC 2.7.1.30). Catalysed by glycerol kinase: glpK (FH971_00570).
* CDP-diacylglycerol <=> Phosphatidylserine. CDP-diacylglycerol + L-Serine <=> CMP + Phosphatidylserine (R01800, EC 2.7.8.8). Catalysed by CDP-diacylglycerol---serine O-phosphatidyltransferase: pssA (FH971_10370); CDP-diacylglycerol---serine O-phosphatidyltransferase: pssA (FH971_16540).
* Phosphatidylserine <=> Phosphatidylethanolamine. Phosphatidylserine <=> Phosphatidylethanolamine + CO2 (R02055, EC 4.1.1.65). Catalysed by phosphatidylserine decarboxylase: psd (FH971_17240).
* Phosphatidate <=> CDP-diacylglycerol. CTP + Phosphatidate <=> Diphosphate + CDP-diacylglycerol (R01799, EC 2.7.7.41). Catalysed by phosphatidate cytidylyltransferase: FH971_13290.
* Phosphatidate <=> 1-Acyl-sn-glycerol 3-phosphate. Phosphatidate + CoA <=> 1-Acyl-sn-glycerol 3-phosphate + Acyl-CoA (R02241, EC 2.3.1.51). Catalysed by 1-acyl-sn-glycerol-3-phosphate acyltransferase: FH971_17740.
